Glutamate metabolism in Acinetobacter baumannii AB 1766 8
Subsystem of AGORA2 Acinetobacter baumannii AB 1766 8, a genome-scale metabolic model of Acinetobacter baumannii AB 1766 8, version 2.01. It holds 9 reactions and 12 genes.

1. glutamate racemase, EC 5.1.1.3
   D-Glutamate <=> L-glutamate  (cytosol)
   Genes: 1221251.3.2134.peg or 1221251.3.3261.peg
   MetaNetX MNXR31606

2. L-Alanine Transaminase, EC 2.6.1.2
   2-Oxoglutarate + L-alanine <=> L-glutamate + Pyruvate  (cytosol)
   Genes: 1221251.3.1617.peg or 1221251.3.2071.peg
   Rhea 19456; KEGG R00258; MetaNetX MNXR95698

3. Glutamine Synthetase, EC 6.3.1.2
   ATP + L-glutamate + Ammonium => ADP + L-glutamine + H+ + phosphate  (cytosol)
   Genes: 1221251.3.2465_18.peg
   Rhea 16172; KEGG R00253; MetaNetX MNXR100024

4. glutaminase, EC 1.4.1.13, 1.4.7.1, 3.5.1.2, 3.5.1.38, 4.3.3.6, 6.3.4.2, 6.3.5.2, 6.3.5.4, 6.3.5.5
   L-glutamine + H2O => L-glutamate + Ammonium  (cytosol)
   Genes: 1221251.3.186.peg
   Rhea 15892; KEGG R00256; MetaNetX MNXR100030

5. glutamate dehydrogenase (NADP), EC 1.4.1.4
   L-glutamate + H2O + NADP+ <=> 2-Oxoglutarate + H+ + NADPH + Ammonium  (cytosol)
   Genes: 1221251.3.997_8.peg
   MetaNetX MNXR82980

6. 4-aminobutyrate transaminase, EC 2.6.1.19
   4-Aminobutanoate + 2-Oxoglutarate => L-glutamate + Succinic semialdehyde  (cytosol)
   Genes: B747_RS0111685

7. L-Glutamate:NADP+ oxidoreductase (transaminating), EC 1.4.1.13
   2 L-glutamate + NADP+ <=> 2-Oxoglutarate + L-glutamine + H+ + NADPH  (cytosol)
   Genes: B747_RS0105710 and B747_RS0105705
   MetaNetX MNXR31609

8. glutamate synthase (NADH2), EC 1.4.1.13
   2-Oxoglutarate + L-glutamine + H+ + NADH => 2 L-glutamate + NAD+  (cytosol)
   Genes: 1221251.3.1090_1.peg or 1221251.3.1091_2.peg
   MetaNetX MNXR31608

9. 1-pyrroline-5-carboxylate dehydrogenase, EC 1.5.1.12
   1-Pyrroline-5-carboxylate + 2 H2O + NAD+ => L-glutamate + H+ + NADH  (cytosol)
   MetaNetX MNXR69619

Genes: B747_RS0111685, 1221251.3.1617.peg, 1221251.3.2071.peg, 1221251.3.2465_18.peg, 1221251.3.997_8.peg, 1221251.3.186.peg, B747_RS0105710, B747_RS0105705, 1221251.3.2134.peg, 1221251.3.3261.peg, 1221251.3.1090_1.peg, 1221251.3.1091_2.peg